Nicotinate and nicotinamide metabolism in an organism or community that the file does not name
Subsystem of 868_or_mb1_mdr_rdr_dp_mb2_lib_bz_fix (JorgeAEP/JorgeEspejel_MasterThesis), a genome-scale metabolic model of an organism or community that the file does not name. It holds 3 reactions and 2 genes.
The model file names no subsystems; reactions are grouped by the subsystem or pathway that their identifiers have in BiGG, VMH, KEGG or MetaCyc, so a group may be only a fragment of its pathway.

1. L-aspartate oxidase, EC 1.4.1.21
   L-Aspartate + NAD+ → 2 H+ + Iminoaspartate + NADH  (cytosol)
   Genes: NCJNGA_00961

2. L-aspartate oxidase, EC 1.4.1.21
   L-Aspartate + NADP+ → 2 H+ + Iminoaspartate + NADPH  (cytosol)
   Genes: NCJNGA_00961

3. NAPRTase (rev), EC 2.4.2.11
   H+ + Nicotinate + 5-Phospho-alpha-D-ribose 1-diphosphate ⇌ Nicotinate D-ribonucleotide + Diphosphate  (cytosol)
   Genes: NCJNGA_02471

Genes: NCJNGA_00961, NCJNGA_02471